EMBL GEMs Sutterella wadsworthensis HGA0223: Cofactor and Prosthetic Group Biosynthesis
Organism: Sutterella wadsworthensis HGA0223
107 reactions and 89 genes.
The model file names no subsystems; reactions are grouped by the subsystem or pathway that their identifiers have in BiGG, VMH, KEGG or MetaCyc, so a group may be only a fragment of its pathway.

reaction | equation | compartment | EC | gene rule | PMID
ADCS: 4-amino-4-deoxychorismate synthase | Chorismate + L-Glutamine => 4-amino-4-deoxychorismate + L-Glutamate | cytosol | 2.6.1.85 | - | -
ADCL: 4-aminobenzoate synthase | 4-amino-4-deoxychorismate => 4-Aminobenzoate + H+ + Pyruvate | cytosol | 4.1.3.38 | WP_016474677.1 | -
DHPS2: Dihydropteroate synthase | 4-Aminobenzoate + 6-hydroxymethyl-dihydropterin pyrophosphate => Dihydropteroate + Diphosphate | cytosol | 2.5.1.15 | WP_016475062.1 | -
DHFS: Dihydrofolate synthase | ATP + Dihydropteroate + L-Glutamate => ADP + 7,8-Dihydrofolate + H+ + Phosphate | cytosol | 6.3.2.17 | WP_016474826.1 | -
DHFR: Dihydrofolate reductase | 7,8-Dihydrofolate + H+ + NADPH <=> NADP+ + 5,6,7,8-Tetrahydrofolate | cytosol | 1.5.1.3 | WP_016474937.1 | -
DXPS: 1-deoxy-D-xylulose 5-phosphate synthase | Glyceraldehyde 3-phosphate + H+ + Pyruvate => CO2 + 1-deoxy-D-xylulose 5-phosphate | cytosol | 2.2.1.7 | WP_038025073.1 | -
DXPRIi: 1-deoxy-D-xylulose reductoisomerase | 1-deoxy-D-xylulose 5-phosphate + H+ + NADPH => 2-C-methyl-D-erythritol 4-phosphate + NADP+ | cytosol | 1.1.1.267 | WP_016474748.1 | -
MEPCT: 2-C-methyl-D-erythritol 4-phosphate cytidylyltransferase | 2-C-methyl-D-erythritol 4-phosphate + CTP + H+ => 4-(cytidine 5'-diphospho)-2-C-methyl-D-erythritol + Diphosphate | cytosol | 2.7.7.60 | WP_016474787.1 | -
CDPMEK: 4-(cytidine 5'-diphospho)-2-C-methyl-D-erythritol kinase | 4-(cytidine 5'-diphospho)-2-C-methyl-D-erythritol + ATP => 2-phospho-4-(cytidine 5'-diphospho)-2-C-methyl-D-erythritol + ADP + H+ | cytosol | 2.7.1.148 | WP_016475221.1 | -
MECDPS: 2-C-methyl-D-erythritol 2,4-cyclodiphosphate synthase | 2-phospho-4-(cytidine 5'-diphospho)-2-C-methyl-D-erythritol => 2-C-methyl-D-erythritol 2,4-cyclodiphosphate + CMP | cytosol | 4.6.1.12 | WP_016474787.1 | -
MECDPDH2: 2C-methyl-D-erythritol 2,4 cyclodiphosphate dehydratase | 2-C-methyl-D-erythritol 2,4-cyclodiphosphate + NADH => 1-hydroxy-2-methyl-2-(E)-butenyl 4-diphosphate + H2O + NAD+ | cytosol | - | WP_005430543.1 | -
DMPPS: 1-hydroxy-2-methyl-2-(E)-butenyl 4-diphosphate reductase (dmpp) | H+ + 1-hydroxy-2-methyl-2-(E)-butenyl 4-diphosphate + NADH => Dimethylallyl diphosphate + H2O + NAD+ | cytosol | 1.17.1.2 | WP_016473771.1 or rpsA [WP_016475084_1] | -
DMATT: Dimethylallyltranstransferase | Dimethylallyl diphosphate + Isopentenyl diphosphate => Geranyl diphosphate + Diphosphate | cytosol | 2.5.1.1 | WP_016473944.1 | -
GRTT: Geranyltranstransferase | Geranyl diphosphate + Isopentenyl diphosphate => Farnesyl diphosphate + Diphosphate | cytosol | 2.5.1.10 | WP_016473944.1 | -
OCTDPS: Octaprenyl pyrophosphate synthase | Farnesyl diphosphate + 5 Isopentenyl diphosphate => All-trans-Octaprenyl diphosphate + 5 Diphosphate | cytosol | 2.5.1.90 | I6J16_RS09295 [WP_005430947_1] | -
DHNAOT: 1,4-dihydroxy-2-naphthoate octaprenyltransferase | 1,4-Dihydroxy-2-naphthoate + All-trans-Octaprenyl diphosphate => 2-Demethylmenaquinone 8 + CO2 + H+ + Diphosphate | cytosol | - | WP_016475305.1 | -
AMMQT8_2: S-adenosylmethione:2-demethylmenaquinone methyltransferase | 2-Demethylmenaquinone 8 + S-Adenosyl-L-methionine => S-Adenosyl-L-homocysteine + H+ + Menaquinone 8 | cytosol | - | ubiE [WP_016475324_1] | -
DHNAOT4: 1,4-dihydroxy-2-naphthoate octaprenyltransferase | 1,4-Dihydroxy-2-naphthoate + H+ + All-trans-Octaprenyl diphosphate => 2-Demethylmenaquinol 8 + CO2 + Diphosphate | cytosol | 2.5.1.74 | WP_016475305.1 | -
AMMQLT8: S-adenosylmethione:2-demthylmenaquinole methyltransferase (menaquinone 8) | 2-Demethylmenaquinol 8 + S-Adenosyl-L-methionine => S-Adenosyl-L-homocysteine + H+ + Menaquinol 8 | cytosol | 2.1.1.163 | ubiE [WP_016475324_1] | -
UDCPDPS: Undecaprenyl diphosphate synthase | Farnesyl diphosphate + 8 Isopentenyl diphosphate => 8 Diphosphate + Undecaprenyl diphosphate | cytosol | 2.5.1, 2.5.1.31, 2.5.1. | WP_016474751.1 | -
IPDPS: 1-hydroxy-2-methyl-2-(E)-butenyl 4-diphosphate reductase (ipdp) | H+ + 1-hydroxy-2-methyl-2-(E)-butenyl 4-diphosphate + NADH => H2O + Isopentenyl diphosphate + NAD+ | cytosol | 1.17.1.2 | WP_016473771.1 or rpsA [WP_016475084_1] | -
PDX5PS: Pyridoxine 5'-phosphate synthase | 1-deoxy-D-xylulose 5-phosphate + NAD+ + O-Phospho-4-hydroxy-L-threonine => CO2 + H+ + 2 H2O + NADH + Pyridoxine 5'-phosphate + Phosphate | cytosol | - | WP_016475174.1 and WP_038025197.1 | -
PDX5POi: Pyridoxine 5'-phosphate oxidase | O2 + Pyridoxine 5'-phosphate => Hydrogen peroxide + Pyridoxal 5'-phosphate | cytosol | 1.4.3.5 | WP_016474933.1 | -
ALATA_D2: D-alanine transaminase | D-Alanine + Pyridoxal 5'-phosphate => Pyridoxamine 5'-phosphate + Pyruvate | cytosol | - | glyA [WP_005431011_1] | -
HYPOE: Hypothetical enyme | H2O + Pyridoxamine 5'-phosphate => Phosphate + Pyridoxamine | cytosol | 3.1.3.74 | - | -
PYDAMK: Pyridoxamine kinase | ATP + Pyridoxamine => ADP + H+ + Pyridoxamine 5'-phosphate | cytosol | 2.7.1.35 | WP_016474869.1 | -
PYAM5PO: Pyridoxamine 5'-phosphate oxidase | H2O + O2 + Pyridoxamine 5'-phosphate => Hydrogen peroxide + Ammonium + Pyridoxal 5'-phosphate | cytosol | 1.4.3.5 | WP_016474933.1 | -
ALATA_L2: Alanine transaminase | L-Alanine + Pyridoxal 5'-phosphate => Pyridoxamine 5'-phosphate + Pyruvate | cytosol | - | glyA [WP_005431011_1] | -
THZPSN: Thiazole phosphate synthesis | ATP + L-Cysteine + 1-deoxy-D-xylulose 5-phosphate + L-Tyrosine => 4-Methyl-5-(2-phosphoethyl)-thiazole + L-Alanine + AMP + CO2 + H+ + H2O + Diphosphate + 4-Hydroxy-benzyl alcohol | cytosol | - | WP_016473531.1 or WP_016474043.1 | -
TMPPP: Thiamine-phosphate diphosphorylase | 2-Methyl-4-amino-5-hydroxymethylpyrimidine diphosphate + 4-Methyl-5-(2-phosphoethyl)-thiazole + H+ => Diphosphate + Thiamin monophosphate | cytosol | 2.5.1.3 | WP_016473617.1 | -
TMPK: Thiamine-phosphate kinase | ATP + Thiamin monophosphate => ADP + Thiamine diphosphate | cytosol | 2.7.4.16 | WP_016473531.1 | -
GLUTRS: Glutamyl-tRNA synthetase | ATP + L-Glutamate + TRNA (Glu) => AMP + L-Glutamyl-tRNA(Glu) + Diphosphate | cytosol | 6.1.1.24 | gltX [WP_016473833_1] | -
GLUTRR: Glutamyl-tRNA reductase | L-Glutamyl-tRNA(Glu) + H+ + NADPH => L-Glutamate 1-semialdehyde + NADP+ + TRNA (Glu) | cytosol | 1.2.1.70 | WP_016475378.1 | -
G1SAT: Glutamate-1-semialdehyde aminotransferase | L-Glutamate 1-semialdehyde <=> 5-Amino-4-oxopentanoate | cytosol | 5.4.3.8 | hemL [WP_016473546_1] | -
PPBNGS: Porphobilinogen synthase | 2 5-Amino-4-oxopentanoate => H+ + 2 H2O + Porphobilinogen | cytosol | 4.2.1.24 | hemB [WP_005431634_1] | -
HMBS: Hydroxymethylbilane synthase | H2O + 4 Porphobilinogen => Hydroxymethylbilane + 4 Ammonium | cytosol | 4.3.1.8 | WP_016475075.1 | -
UPP3S: Uroporphyrinogen-III synthase | Hydroxymethylbilane => H2O + Uroporphyrinogen III | cytosol | 4.2.1.75 | - | -
UPPDC1: Uroporphyrinogen decarboxylase (uroporphyrinogen III) | 4 H+ + Uroporphyrinogen III => 4 CO2 + Coproporphyrinogen III | cytosol | 4.1.1.37 | hemE [WP_016475322_1] | -
CPPPGO: Coproporphyrinogen oxidase (O2 required) | Coproporphyrinogen III + 2 H+ + O2 => 2 CO2 + 2 H2O + Protoporphyrinogen IX | cytosol | 1.3.3.3 | I6J16_RS10820 [WP_016475266_1] | -
PPPGO: Protoporphyrinogen oxidase (aerobic) | 1.5 O2 + Protoporphyrinogen IX => 3 H2O + Protoporphyrin | cytosol | 1.3.3.4 | hemG [WP_005429571_1] or prmC [WP_016475377_1] | -
FCLT: Ferrochelatase | Fe2+ + Protoporphyrin => 2 H+ + Protoheme | cytosol | 4.99.1.1 | hemH [WP_016475139_1] | -
PPPGO3: Protoporphyrinogen oxidase (anaerobic) | 3 Fumarate + Protoporphyrinogen IX => Protoporphyrin + 3 Succinate | cytosol | 1.3.3.4 | hemG [WP_005429571_1] | -
CPPPGO2: Oxygen Independent coproporphyrinogen-III oxidase | 2 S-Adenosyl-L-methionine + Coproporphyrinogen III => 2 CO2 + 2 5'-Deoxyadenosine + 2 L-Methionine + Protoporphyrinogen IX | cytosol | 1.3.99.22 | hemN [WP_005430375_1] or WP_016473716.1 | -
5DOAN: 5'-deoxyadenosine nuclosidase | 5'-Deoxyadenosine + H2O => 5'-deoxyribose + Adenine | cytosol | - | - | -
OHPBAT: O-Phospho-4-hydroxy-L-threonine:2-oxoglutarate aminotransferase | L-Glutamate + 2-Oxo-3-hydroxy-4-phosphobutanoate <=> 2-Oxoglutarate + O-Phospho-4-hydroxy-L-threonine | cytosol | 2.6.1.52 | WP_016475086.1 | -
4HTHRS: 4-Hydroxy-L-threonine synthase | H2O + O-Phospho-4-hydroxy-L-threonine => 4-Hydroxy-L-threonine + Phosphate | cytosol | 4.2.3.1 | I6J16_RS05100 [WP_016474279_1] or WP_016474494.1 or WP_016474997.1 | -
4HTHRK: 4-Hydroxy-L-threonine kinase | 4-Hydroxy-L-threonine + ATP => ADP + H+ + O-Phospho-4-hydroxy-L-threonine | cytosol | 2.7.1 | - | -
AMPMS: 4-amino-2-methyl-5-phosphomethylpyrimidine synthetase | 5-amino-1-(5-phospho-D-ribosyl)imidazole + H2O => 4-Amino-2-methyl-5-phosphomethylpyrimidine + 2 Formate + 4 H+ | cytosol | - | WP_016473983.1 | -
PMPK: Phosphomethylpyrimidine kinase | 4-Amino-2-methyl-5-phosphomethylpyrimidine + ATP => 2-Methyl-4-amino-5-hydroxymethylpyrimidine diphosphate + ADP | cytosol | 2.7.4.7 | WP_016475183.1 | -
AMPMS2: 4-amino-2-methyl-5-phosphomethylpyrimidine synthetase | 5-amino-1-(5-phospho-D-ribosyl)imidazole + H2O + NAD+ => 4-Amino-2-methyl-5-phosphomethylpyrimidine + 2 Formate + 3 H+ + NADH | cytosol | - | WP_016473983.1 | -
BTS3r: Biotin synthase | Dethiobiotin + 2 Sulfur <=> Biotin + Hydrogen sulfide | cytosol | 2.8.1.6 | WP_038025137.1 | -
BTS4: Biotin synthase | S-Adenosyl-L-methionine + Dethiobiotin + Sulfur => Biotin + 5'-Deoxyadenosine + H+ + L-Methionine | cytosol | 2.8.1.6 | WP_016474609.1 | -
CPMPS: Cyclic pyranopterin monophosphate synthase | GTP + H2O => Cyclic pyranopterin monophosphate + Diphosphate | cytosol | 4.1.99.18 | WP_016474979.1 and WP_016475159.1 | -
MPTS: Molybdopterin synthase | Cyclic pyranopterin monophosphate + Cu2+ + 2 MoaD Protein with thiocarboxylate => 5 H+ + 2 MoaD Protein with carboxylate + Molybdopterin | cytosol | - | WP_005430480.1 and WP_016474994.1 | -
MPTSS: Molybdopterin synthase sulfurylase | ATP + H+ + MoaD Protein with carboxylate => MoaD Protein with bound AMP + Diphosphate | cytosol | - | I6J16_RS11000 [WP_016475234_1] | -
MOADSUx: MoaD sulfuration (nadh, assumed) | IscS with bound sulfur + MoaD Protein with bound AMP + NADH => AMP + IscS sulfur acceptor protein + MoaD Protein with thiocarboxylate + NAD+ | cytosol | - | WP_016474994.1 and WP_016475039.1 | -
ICYSDS: ISC Cysteine desulfuration | L-Cysteine + IscS sulfur acceptor protein => L-Alanine + IscS with bound sulfur | cytosol | - | WP_016475039.1 | -
I2FE2SR: ISC [2Fe-2S] regeneration | [2Fe-1S] desulfurated iron-sulfur cluster + IscS with bound sulfur + IscU scaffold protein => 4 H+ + IscS sulfur acceptor protein + IscU with bound [2Fe-2S] cluster | cytosol | - | iscU [WP_005432725_1] and WP_016475039.1 | -
I2FE2ST: ISC [2Fe-2S] Transfer | 4 H+ + IscU with bound [2Fe-2S] cluster => [2Fe-2S] iron-sulfur cluster + IscU scaffold protein | cytosol | - | iscU [WP_005432725_1] and iscA [WP_005432726_1] | -
BTS5: Biotin synthase | [2Fe-2S] iron-sulfur cluster + S-Adenosyl-L-methionine + Dethiobiotin => [2Fe-1S] desulfurated iron-sulfur cluster + Biotin + 5'-Deoxyadenosine + H+ + L-Methionine | cytosol | - | - | -
MPTAT: Molybdopterin adenylyltransferase | ATP + H+ + Molybdopterin => Adenylated molybdopterin + Diphosphate | cytosol | 2.7.7.75 | WP_016473603.1 | -
BMOCOS: Bis-molybdenum cofactor synthase | Molybdenum cofactor + Adenylated molybdopterin => AMP + Bis-molybdenum cofactor + Cu2+ | cytosol | - | I6J16_RS04245 [WP_005429038_1] or WP_016474995.1 | -
BMOGDS1: Bis-molybdopterin guanine dinucleotide synthase (single GDP) | Bis-molybdenum cofactor + GTP + H+ => Bis-molybdopterin mono-guanine dinucleotide + Diphosphate | cytosol | - | WP_016474996.1 or WP_016475048.1 or (WP_016474996.1 and WP_016475048.1) | -
BMOGDS2: Bis-molybdopterin guanine dinucleotide synthase | Bis-molybdopterin mono-guanine dinucleotide + GTP + H+ => Bis-molybdopterin guanine dinucleotide + Diphosphate | cytosol | - | WP_016474996.1 or WP_016475048.1 or (WP_016474996.1 and WP_016475048.1) | -
MOCOS: Molybdenum cofactor synthase | 2 H+ + Molybdate + Adenylated molybdopterin => AMP + Cu2+ + H2O + Molybdenum cofactor | cytosol | - | I6J16_RS04245 [WP_005429038_1] or WP_016474995.1 | -
DB4PS: 3,4-Dihydroxy-2-butanone-4-phosphate synthase | D-Ribulose 5-phosphate => 3,4-dihydroxy-2-butanone 4-phosphate + Formate + H+ | cytosol | 4.1.99.12 | WP_005428918.1 | -
RBFSa: Riboflavin synthase | 4-(1-D-Ribitylamino)-5-aminouracil + 3,4-dihydroxy-2-butanone 4-phosphate => 6,7-Dimethyl-8-(1-D-ribityl)lumazine + 2 H2O + Phosphate | cytosol | 2.5.1.78 | ribH [WP_005431000_1] or (ribH [WP_005431000_1] and I6J16_RS09535 [WP_005431007_1]) | -
RBFSb: Riboflavin synthase | 2 6,7-Dimethyl-8-(1-D-ribityl)lumazine => 4-(1-D-Ribitylamino)-5-aminouracil + Riboflavin | cytosol | 2.5.1.9 | ribH [WP_005431000_1] or I6J16_RS09535 [WP_005431007_1] or (ribH [WP_005431000_1] and I6J16_RS09535 [WP_005431007_1]) | -
RBFK: Riboflavin kinase | ATP + Riboflavin => ADP + FMN + H+ | cytosol | 2.7.1.26 | WP_016473769.1 or WP_016474036.1 | -
FMNAT: FMN adenylyltransferase | ATP + FMN + H+ => FAD + Diphosphate | cytosol | 2.7.7.2 | WP_016473769.1 | -
FMNRx: FMN reductase | FMN + H+ + NADH => Reduced FMN + NAD+ | cytosol | 1.5.1.42 | WP_016473528.1 | -
DHNCOAS: 1,4-dihydroxy-2-napthoyl-CoA synthase | H+ + O-Succinylbenzoyl-CoA => 1,4-dihydroxy-2-napthoyl-CoA + H2O | cytosol | - | menB [WP_005429042_1] | -
DHNCOAT: 1,4-dihydroxy-2-napthoyl-CoA thioesterase | 1,4-dihydroxy-2-napthoyl-CoA + H2O => CoA + 1,4-Dihydroxy-2-naphthoate + H+ | cytosol | - | WP_005430938.1 | -
E4PD: Erythrose 4-phosphate dehydrogenase | D-Erythrose 4-phosphate + H2O + NAD+ <=> 4-Phospho-D-erythronate + 2 H+ + NADH | cytosol | 1.2.1.72 | - | -
PERD: Erythronate 4-phosphate (4per) dehydrogenase | 4-Phospho-D-erythronate + NAD+ <=> H+ + NADH + 2-Oxo-3-hydroxy-4-phosphobutanoate | cytosol | 1.1.1.290 | - | -
FADRx: FAD reductase | FAD + H+ + NADH => FADH2 + NAD+ | cytosol | 1.5.1.45 | WP_005430838.1 | -
GDPDPK: GDP diphosphokinase | ATP + GDP => AMP + H+ + Guanosine 3',5'-bis(diphosphate) | cytosol | 2.7.6.5 | WP_016473712.1 or I6J16_RS00160 [WP_016475025_1] | -
PPGPPDP: Guanosine-3',5'-bis(diphosphate) 3'-diphosphatase | H2O + Guanosine 3',5'-bis(diphosphate) => GDP + Diphosphate | cytosol | 3.1.7.2 | WP_016473712.1 | -
GTHOr: Glutathione oxidoreductase | Oxidized glutathione + H+ + NADPH <=> 2 Reduced glutathione + NADP+ | cytosol | 1.8.1.7 | WP_016474969.1 | -
GTPCI: GTP cyclohydrolase I | GTP + H2O => 2-Amino-4-hydroxy-6-(erythro-1,2,3-trihydroxypropyl)dihydropteridine triphosphate + Formate + H+ | cytosol | 3.5.4.16 | folE2 [WP_005431565_1] | -
DNTPPA: Dihydroneopterin triphosphate pyrophosphatase | 2-Amino-4-hydroxy-6-(erythro-1,2,3-trihydroxypropyl)dihydropteridine triphosphate + H2O => Dihydroneopterin monophosphate + H+ + Diphosphate | cytosol | 3.6.1.67 | WP_016473562.1 or WP_016473996.1 or WP_016474932.1 or WP_016475351.1 | -
DNMPPA: Dihydroneopterin monophosphate dephosphorylase | Dihydroneopterin monophosphate + H2O => Dihydroneopterin + Phosphate | cytosol | 3.6.1.- | WP_016473996.1 or WP_016475351.1 | -
DHNPA2r: Dihydroneopterin aldolase reversible | Dihydroneopterin <=> 6-hydroxymethyl dihydropterin + Glycolaldehyde | cytosol | 4.1.2.25 | - | -
HPPK2: 6-hydroxymethyl-dihydropterin pyrophosphokinase | 6-hydroxymethyl dihydropterin + ATP => 6-hydroxymethyl-dihydropterin pyrophosphate + AMP + H+ | cytosol | 2.7.6.3 | WP_005430858.1 | -
GTPCII2: GTP cyclohydrolase II (25drapp) | GTP + 3 H2O => 2,5-Diamino-6-(ribosylamino)-4-(3H)-pyrimidinone 5'-phosphate + Formate + 2 H+ + Diphosphate | cytosol | 3.5.4.25 | WP_005428918.1 | -
DHPPDA2: Diaminohydroxyphosphoribosylaminopryrimidine deaminase (25drapp) | 2,5-Diamino-6-(ribosylamino)-4-(3H)-pyrimidinone 5'-phosphate + H+ + H2O => 5-Amino-6-(5'-phosphoribosylamino)uracil + Ammonium | cytosol | 3.5.4.26 | WP_016473527.1 | -
APRAUR: 5-amino-6-(5-phosphoribosylamino)uracil reductase | 5-Amino-6-(5'-phosphoribosylamino)uracil + H+ + NADPH => 5-Amino-6-(5'-phosphoribitylamino)uracil + NADP+ | cytosol | 1.1.1.193 | WP_016473527.1 or WP_016473883.1 | -
PMDPHT: Pyrimidine phosphatase | 5-Amino-6-(5'-phosphoribitylamino)uracil + H2O => 4-(1-D-Ribitylamino)-5-aminouracil + Phosphate | cytosol | 3.1.3.- | - | -
GTPDPK: GTP diphosphokinase | ATP + GTP => AMP + Guanosine 3'-diphosphate 5'-triphosphate + H+ | cytosol | 2.7.6.5 | I6J16_RS00160 [WP_016475025_1] | -
GDPTPDP: Guanosine 3'-diphosphate 5'-triphosphate 3'-diphosphatase | Guanosine 3'-diphosphate 5'-triphosphate + H2O => GTP + Diphosphate | cytosol | 3.1.7.2 | WP_016473712.1 | -
GTPDPDP: Guanosine-5'-triphosphate,3'-diphosphate diphosphatase | Guanosine 3'-diphosphate 5'-triphosphate + H2O => H+ + Phosphate + Guanosine 3',5'-bis(diphosphate) | cytosol | 3.6.1.40 | I6J16_RS11050 [WP_016475230_1] | -
HETZK: Hydroxyethylthiazole kinase | 4-Methyl-5-(2-hydroxyethyl)-thiazole + ATP => 4-Methyl-5-(2-phosphoethyl)-thiazole + ADP + H+ | cytosol | 2.7.1.50 | WP_005430838.1 | -
HMPK1: Hydroxymethylpyrimidine kinase (ATP) | 4-Amino-5-hydroxymethyl-2-methylpyrimidine + ATP => 4-Amino-2-methyl-5-phosphomethylpyrimidine + ADP + H+ | cytosol | 2.7.1.49 | WP_016474869.1 or WP_016475183.1 | -
NADDP: NAD diphosphatase | H2O + NAD+ => AMP + 2 H+ + NMN | cytosol | 3.6.1.9 | WP_016473960.1 | -
NMNAT: Nicotinamide-nucleotide adenylyltransferase | ATP + H+ + NMN => NAD+ + Diphosphate | cytosol | 2.7.7.18 | WP_016475128.1 | -
NADK: NAD kinase | ATP + NAD+ => ADP + H+ + NADP+ | cytosol | 2.7.1.23 | WP_016473626.1 | -
NADS1: NAD synthase (nh3) | ATP + Deamino-NAD+ + Ammonium => AMP + H+ + NAD+ + Diphosphate | cytosol | 6.3.1.5 | mnmA [WP_016475149_1] or WP_051123275.1 | -
NNAM: Nicotinamidase | H2O + Nicotinamide => Nicotinate + Ammonium | cytosol | 3.5.1.19 | pncA [WP_016474305_1] | -
NAMNPP: Nicotinic acid mononucleotide pyrophosphorylase | ATP + H2O + Nicotinate + 5-Phospho-alpha-D-ribose 1-diphosphate => ADP + Nicotinate D-ribonucleotide + Phosphate + Diphosphate | cytosol | 6.3.4.21 | WP_016474961.1 | -
NPHS: Naphthoate synthase | O-Succinylbenzoyl-CoA => CoA + 1,4-Dihydroxy-2-naphthoate | cytosol | 4.1.3.36 | menB [WP_005429042_1] | -
PNTK: Pantothenate kinase | ATP + (R)-Pantothenate => D-4'-Phosphopantothenate + ADP + H+ | cytosol | 2.7.1.33 | WP_016475301.1 | -
PPNCL2: Phosphopantothenate-cysteine ligase | D-4'-Phosphopantothenate + CTP + L-Cysteine => N-((R)-4-Phosphopantothenoyl)-L-cysteine + CMP + H+ + Diphosphate | cytosol | 6.3.2.5 | WP_016473765.1 | -
PPCDC: Phosphopantothenoylcysteine decarboxylase | N-((R)-4-Phosphopantothenoyl)-L-cysteine + H+ => CO2 + Pantetheine 4'-phosphate | cytosol | 4.1.1.36 | WP_016473765.1 | -
PTPATi: Pantetheine-phosphate adenylyltransferase | ATP + H+ + Pantetheine 4'-phosphate => Dephospho-CoA + Diphosphate | cytosol | 2.7.7.3 | coaD [WP_005429366_1] | -
DPCOAK: Dephospho-CoA kinase | ATP + Dephospho-CoA => ADP + CoA + H+ | cytosol | 2.7.1.24 | coaE [WP_016473565_1] | -
PYDXK: Pyridoxal kinase | ATP + Pyridoxal => ADP + H+ + Pyridoxal 5'-phosphate | cytosol | 2.7.1.35 | WP_016474869.1 | -
RNMK: Ribosylnicotinamide kinase | ATP + N Ribosylnicotinamide C11H15N2O5 => ADP + H+ + NMN | cytosol | 2.7.1.22 | - | -